merlinH99 (sysyboom/iCNG99): Alanine, aspartate and glutamate metabolism
Organism: an organism or community that the file does not name
5 reactions and 6 genes.

1. (S)-1-Pyrroline-5-carboxylate + NADP+ + 2 H2O <=> L-Glutamate + NADPH + H+ (R00708), EC 1.2.1.88
   2 H2O + (S)-1-Pyrroline-5-carboxylate + NADP+ <-> L-Glutamate + H+ + NADPH  (system)
   Genes: XP_012048507 or XP_012050742
   KEGG R00708

2. (S)-1-Pyrroline-5-carboxylate + NAD+ + 2 H2O <=> L-Glutamate + NADH + H+ (R00707), EC 1.2.1.88
   2 H2O + NAD+ + (S)-1-Pyrroline-5-carboxylate <-> L-Glutamate + H+ + NADH  (system)
   Genes: XP_012048507 or XP_012050742
   KEGG R00707

3. L-Glutamate + NADP+ + H2O <=> 2-Oxoglutarate + Ammonia + NADPH + H+ (R00248), EC 1.4.1.4, 1.4.1.13, 1.4.1.3
   L-Glutamate + H2O + NADP+ <-> 2-Oxoglutarate + H+ + NADPH + Ammonia  (system)
   Genes: XP_012052614
   KEGG R00248

4. ATP + L-Glutamate + Ammonia => ADP + Orthophosphate + L-Glutamine (R00253), EC 6.3.1.2
   L-Glutamate + ATP + Ammonia -> Orthophosphate + ADP + L-Glutamine  (system)
   Genes: XP_012046730 or XP_012046729 or XP_012046730 or XP_012046729
   KEGG R00253

5. GTP + IMP + L-Aspartate => GDP + Orthophosphate + N6-(1,2-Dicarboxyethyl)-AMP (R01135), EC 6.3.4.4
   L-Aspartate + GTP + IMP -> GDP + Orthophosphate + N6-(1,2-Dicarboxyethyl)-AMP  (system)
   Genes: XP_012048181
   KEGG R01135

Genes: XP_012048507, XP_012050742, XP_012048181, XP_012052614, XP_012046730, XP_012046729